A KEGG organism pathway
Organism: Corynebacterium pseudotuberculosis 3/99-5 (Prokaryotes > Bacteria > Actinomycetota > Corynebacterium)
Projected from a reference pathway through KEGG orthologs, so not all of it need apply to this organism.

Genes
- cwlM (Cp3995_2170): N-Acetymuramyl-L-Alanine Amidase [K01448; EC 3.5.1.28]
- ppiA (Cp3995_0018): Peptidyl-prolyl cis-trans isomerase A [K03767; EC 5.2.1.8]
- Cp3995_1001: Hypothetical protein [K14205; EC 2.3.2.3]

This pathway is Cationic antimicrobial peptide (CAMP) resistance - Corynebacterium pseudotuberculosis 3/99-5.
KEGG pathway cpl01503
Class: Human Diseases > Drug resistance: antimicrobial

Cationic antimicrobial peptides (CAMPs) play an important role in host defense against microbial infection and are key components of the innate immune response. These are found among all classes of life ranging from prokaryotes to humans. In addition to the natural peptides, thousands of synthetic variants have been produced. CAMPs weaken the integrity of the bacterial inner and outer membranes and subsequently kill bacterial cells. On the other hand, bacteria have developed a number of mechanisms against CAMPs. These resistance mechanisms include decreased affinity to CAMPs by substitution of anionic cell surface constituents with cationic molecules; biosynthesis and crosslinking of cell envelope components; external trapping mechanisms that bind or neutralize the CAMPs by direct secretion of proteins, or the release of CAMPs binding molecules from the host cell surface; membrane efflux pumps; and production of peptidases.
